One subsystem of Pseudomonas_aeruginosa_F34365_SEED_model (liaochen1988/Source_code_for_Pseudomonas_Metabolomics_Paper), a genome-scale metabolic model of Pseudomonas aeruginosa: 21 reactions and 30 genes.
The model file names no subsystems; reactions are grouped by the subsystem or pathway that their identifiers have in BiGG, VMH, KEGG or MetaCyc, so a group may be only a fragment of its pathway.

- Acetyl-CoA + L-Serine → CoA + O-Acetyl-L-serine in the cytosol_0. acetyl CoA L serine O acetyltransferase (EC 2.3.1.30), encoded by fig|287.6616.peg.1163.
- H2S + O-Acetyl-L-serine → Acetate + L-Cysteine in the cytosol_0. O3 acetyl L serine hydrogen sulfide 2 amino 2 carboxyethyltransferase (EC 2.5.1.47, 2.5.1.65), encoded by fig|287.6616.peg.2418 or fig|287.6616.peg.4418.
- H2O + L-Cysteine → NH3 + Pyruvate + H+ + H2S in the cytosol_0. L Cysteine hydrogen sulfide lyase deaminating pyruvate forming (EC 4.1.99.1, 4.4.1.1, 4.4.1.28), encoded by fig|287.6616.peg.425.
- Sulfite + Mercaptopyruvate ⇌ Pyruvate + H2S2O3 in the cytosol_0. 3-Mercaptopyruvate:cyanide sulfurtransferase (EC 2.8.1.2), encoded by fig|287.6616.peg.528.
- 3-Sulfolactate ⇌ Pyruvate + Sulfite in the cytosol_0. 3-sulfolactate bisulfite-lyase (EC 4.4.1.24), encoded by fig|287.6616.peg.4647 or fig|287.6616.peg.1521 or fig|287.6616.peg.5603.
- H2S2O3 + O-Acetyl-L-homoserine + trdrd → Acetate + H+ + Sulfite + Homocysteine + trdox in the cytosol_0. O acetyl L homoserine acetate lyase L homocysteine forming, encoded by fig|287.6616.peg.5516 or fig|287.6616.peg.1956 or fig|287.6616.peg.3673.
- Homocysteine + 5-Methyltetrahydropteroyltri-L-glutamate ⇌ L-Methionine + Tetrahydropteroyltri-L-glutamate in the cytosol_0. 5 Methyltetrahydropteroyltri L glutamate L homocysteine S methyltransferase (EC 2.1.1.14), encoded by fig|287.6616.peg.3276.
- H2O + ATP + L-Methionine → Phosphate + PPi + S-Adenosyl-L-methionine + H+ in the cytosol_0. ATP L methionine S adenosyltransferase (EC 2.5.1.6), encoded by fig|287.6616.peg.578.
- S-Adenosyl-L-methionine + H+ → CO2 + S-Adenosylmethioninamine in the cytosol_0. S adenosyl L methionine carboxy lyase 5 deoxy 5 adenosyl3 aminopropylmethylsulfonium forming (EC 4.1.1.50), encoded by fig|287.6616.peg.671 or fig|287.6616.peg.5250.
- Putrescine + S-Adenosylmethioninamine → H+ + 5-Methylthioadenosine + Spermidine in the cytosol_0. S-Adenosylmethioninamine:putrescine 3-aminopropyltransferase (EC 2.5.1.16), encoded by fig|287.6616.peg.5251 or fig|287.6616.peg.3539.
- L-Glutamate + 4-methylthio 2-oxobutyrate ⇌ 2-Oxoglutarate + L-Methionine in the cytosol_0. 2-keto-4-methylthiobutyrate transamination (EC 2.6.1.5, 2.6.1.57), encoded by fig|287.6616.peg.1181.
- Homocysteine + 5-Methyltetrahydrofolate ⇌ L-Methionine + Tetrahydrofolate in the cytosol_0. 5-Methyltetrahydrofolate:L-homocysteine S-methyltransferase (EC 2.1.1.13), encoded by fig|287.6616.peg.3372.
- H2O + S-Adenosyl-homocysteine ⇌ Homocysteine + Adenosine in the cytosol_0. S-Adenosyl-L-homocysteine hydrolase (EC 3.3.1.1), encoded by fig|287.6616.peg.458 or (fig|287.6616.peg.1124 or fig|287.6616.peg.3550 or fig|287.6616.peg.1998).
- H2S + O-Succinyl-L-homoserine → Succinate + Homocysteine in the cytosol_0. O4 succinyl L homoserine hydrogen sulfide S 3 amino 3 carboxypropyltransferase (EC 2.5.1.-, 2.5.1.48), encoded by fig|287.6616.peg.5516 or fig|287.6616.peg.1956.
- H2S + O-Acetyl-L-homoserine → Acetate + Homocysteine in the cytosol_0. O acetyl L homoserine hydrogen sulfide S 3 amino 3 carboxypropyltransferase (EC 2.5.1.49, 4.2.99.10), encoded by fig|287.6616.peg.5516 or fig|287.6616.peg.1956 or fig|287.6616.peg.3673.
- methylthioribulose-1-phosphate → H2O + 2,3-diketo5-methylthio-1-phosphopentane in the cytosol_0. S-Methyl-5-thio-D-ribulose-1-phosphate hydro-lyase (EC 4.2.1.109), encoded by fig|287.6616.peg.3544.
- 2,3-diketo5-methylthio-1-phosphopentane ⇌ 2-Hydroxy-3-keto-5-methylthiopentenyl-1-phosphate in the cytosol_0. 2 3 diketo 5 methylthiopentyl 1 phosphate keto enol isomerase (EC 3.1.3.77, 5.3.2.5), encoded by fig|287.6616.peg.3542.
- H2O + 2-Hydroxy-3-keto-5-methylthiopentenyl-1-phosphate → Phosphate + 1,2-dihydroxy-3-keto-5-methylthiopentene in the cytosol_0. 2 hydroxy 5 methylthio 3 oxopent 1 enyl phosphate phosphohydrolase (EC 3.1.3.77, 3.1.3.87), encoded by fig|287.6616.peg.3542.
- O2 + 1,2-dihydroxy-3-keto-5-methylthiopentene → Formate + 2 H+ + 4-methylthio 2-oxobutyrate in the cytosol_0. 1 2 dihydroxy 5 methylthiopent 1 en 3 one oxygen oxidoreductase formate forming (EC 1.13.11.54), encoded by fig|287.6616.peg.3543.
- Acetyl-CoA + L-Homoserine → CoA + O-Acetyl-L-homoserine in the cytosol_0. Acetyl-CoA:L-homoserine O-acetyltransferase (EC 2.3.1.31), encoded by fig|287.6616.peg.414 or fig|287.6616.peg.4816.
- NAD + 3-Mercaptolactate ⇌ NADH + H+ + Mercaptopyruvate in the cytosol_0. 3-Mercaptolactate:NAD+ oxidoreductase (EC 1.1.1.27), encoded by fig|287.6616.peg.5248 or fig|287.6616.peg.2788.

Subsystem: Cysteine and methionine metabolism